One subsystem of AGORA2 Enterococcus faecalis ATCC 19433, a genome-scale metabolic model of Enterococcus faecalis ATCC 19433, version 2.01: 4 reactions and 5 genes.

1. Dimethylallyltranstransferase, EC 2.5.1.1
   Dimethylallyl diphosphate + Isopentenyl diphosphate → Geranyl diphosphate + Diphosphate  (cytosol)
   Genes: unknown genes and WMC_RS07690 and unknown gene
   Rhea 22411; KEGG R01658; MetaNetX MNXR97512

2. Geranyltranstransferase, EC 2.5.1.10
   Geranyl diphosphate + Isopentenyl diphosphate → Farnesyl diphosphate + Diphosphate  (cytosol)
   Genes: (unknown gene and WMC_RS07690 and unknown genes or WMC_RS07690
   Rhea 19364; KEGG R02003; MetaNetX MNXR99634

3. Farnesyltranstransferase, EC 2.5.1.29
   Farnesyl diphosphate + Isopentenyl diphosphate → 2-trans,6-trans,10-trans-geranylgeranyl diphosphate(3-) + Diphosphate  (cytosol)
   Genes: (WMC_RS17490 or WMC_RS12610) or WMC_RS17485
   MetaNetX MNXR55435

4. Farnesyltranstransferase (Trans, Trans, Cis-Geranylgeranyl Diphosphate-Generating), EC 2.5.1.-
   Farnesyl diphosphate + Isopentenyl diphosphate → Diphosphate + trans,trans,cis-Geranylgeranyl diphosphate  (cytosol)
   Genes: WMC_RS14200
   MetaNetX MNXR99666

Subsystem: Cholesterol metabolism